One subsystem of SRR9205538.asm1 (Gibbons-Lab/2021_microbiome_course_data), a genome-scale metabolic model of an organism or community that the file does not name: 4 reactions and 2 genes.
The model file names no subsystems; reactions are grouped by the subsystem or pathway that their identifiers have in BiGG, VMH, KEGG or MetaCyc, so a group may be only a fragment of its pathway.

- Cadmium [cytosol] + H+ [periplasm] -> Cadmium [extracellular space] + H+ [cytosol]. Cadmium  Cd2  transport out via proton antiport  cytosolexternal, encoded by k141_63_54.
- Cadmium [periplasm] + H+ [periplasm] -> Cadmium [extracellular space] + H+ [cytosol]. Cadmium  Cd2  transport out via proton antiport  periplasmexternal, encoded by k141_63_54.
- H+ [periplasm] + Zinc [cytosol] -> H+ [cytosol] + Zinc [extracellular space]. Zinc  Zn2  transport out via proton antiport  cytosolexternal, encoded by k141_52_4 or k141_63_54.
- H+ [periplasm] + Zinc [periplasm] -> H+ [cytosol] + Zinc [extracellular space]. Zinc  Zn2  transport out via proton antiport  periplasmexternal, encoded by k141_52_4 or k141_63_54.

Genes: k141_63_54, k141_52_4

Subsystem: Heavy Metal Tolerance